# Selenocompound metabolism - Pasteurella multocida subsp. multocida Pm70
KEGG pathway pmu00450
Organism: Pasteurella multocida subsp. multocida Pm70 (Prokaryotes > Bacteria > other Gammaproteobacteria > Pasteurella)
Projected from a reference pathway through KEGG orthologs, so not all of it need apply to this organism.
Class: Metabolism > Metabolism of other amino acids

## Reactions
* Hydrogen selenide => Selenophosphoric acid. ATP + Hydrogen selenide + H2O <=> AMP + Selenophosphoric acid + Orthophosphate (R03595, EC 2.7.9.3). Catalysed by selenide, water dikinase: selD (PM0790).
* L-Seryl-tRNA(Sec) + Selenophosphoric acid => L-Selenocysteinyl-tRNA(Sec). L-Seryl-tRNA(Sec) + Selenophosphoric acid <=> L-Selenocysteinyl-tRNA(Sec) + Orthophosphate (R08219, EC 2.9.1.1). Catalysed by L-seryl-tRNA(Ser) seleniumtransferase: selA (PM1768).
* L-Selenocysteine => L-Selenocystathionine. O-Phosphorylhomoserine + L-Selenocysteine <=> L-Selenocystathionine + Orthophosphate (R04944, EC 2.5.1.48). Catalysed by cystathionine gamma-synthase: metB (PM0995).
* L-Selenocystathionine => Selenohomocysteine. L-Selenocystathionine + H2O <=> Selenohomocysteine + Ammonia + Pyruvate (R04941, EC 4.4.1.13). Catalysed by cysteine-S-conjugate beta-lyase: metC_2 (PM0794).
* Selenohomocysteine => L-Selenomethionine. Selenohomocysteine + 5-Methyltetrahydropteroyltri-L-glutamate <=> L-Selenomethionine + Tetrahydropteroyltri-L-glutamate (R09365, EC 2.1.1.14). Catalysed by 5-methyltetrahydropteroyltriglutamate--homocysteine methyltransferase: metE (PM0420).
* L-Selenomethionine => Selenomethionyl-tRNA(Met). ATP + L-Selenomethionine + tRNA(Met) <=> AMP + Diphosphate + Selenomethionyl-tRNA(Met) (R04773, EC 6.1.1.10). Catalysed by methionyl-tRNA synthetase: metG (PM0303).
* L-Selenocysteine => L-Selenocystathionine. O-Succinyl-L-homoserine + L-Selenocysteine <=> L-Selenocystathionine + Succinate (R04946, EC 2.5.1.48). Catalysed by cystathionine gamma-synthase: metB.
* Selenite => Hydrogen selenide. Hydrogen selenide + 3 NADP+ + 3 H2O <=> Selenite + 3 NADPH + 5 H+ (R03596, EC 1.8.1.9). Catalysed by thioredoxin reductase (NADPH): trxB (PM0573).
* Methylselenic acid => Methaneselenol. 2 NADPH + 2 H+ + Methylselenic acid <=> 2 NADP+ + 2 H2O + Methaneselenol (R09372, EC 1.8.1.9). Catalysed by thioredoxin reductase (NADPH): trxB.
